Alanine, aspartate and glutamate metabolism in Idiomarina piscisalsi
Subsystem of KBase model GCF_002211765.1, a genome-scale metabolic model of Idiomarina piscisalsi. It holds 15 reactions and 17 genes.
The model file names no subsystems; reactions are grouped by the subsystem or pathway that their identifiers have in BiGG, VMH, KEGG or MetaCyc, so a group may be only a fragment of its pathway.

reaction | equation | compartment | EC | gene rule | PMID
rxn00262_c0: L-Aspartic acid:oxygen oxidoreductase (deaminating) | H2O + O2 + L-Aspartate → NH3 + H2O2 + Oxaloacetate | cytosol | 1.4.3.16, 1.4.3.2 | CEW91_RS07415 | -
rxn00260_c0: L-Aspartate:2-oxoglutarate aminotransferase | 2-Oxoglutarate + L-Aspartate ⇌ L-Glutamate + Oxaloacetate | cytosol | 2.6.1.1 | CEW91_RS04095 | -
rxn00555_c0: L-glutamine:D-fructose-6-phosphate isomerase (deaminating) | L-Glutamine + D-fructose-6-phosphate ⇌ L-Glutamate + D-Glucosamine phosphate | cytosol | 2.6.1.16 | CEW91_RS00130 | -
rxn00503_c0: (S)-1-pyrroline-5-carboxylate:NAD+ oxidoreductase | 2 H2O + NAD + 1-Pyrroline-5-carboxylate ⇌ NADH + L-Glutamate + H+ | cytosol | 1.5.1.12 | CEW91_RS03220 | -
rxn00182_c0: L-Glutamate:NAD+ oxidoreductase (deaminating) | H2O + NAD + L-Glutamate ⇌ NADH + NH3 + 2-Oxoglutarate + H+ | cytosol | 1.4.1.2, 1.4.1.3, 1.4.1.4 | CEW91_RS06400 | -
rxn00184_c0: L-Glutamate:NADP+ oxidoreductase (deaminating) | H2O + NADP + L-Glutamate ⇌ NADPH + NH3 + 2-Oxoglutarate + H+ | cytosol | 1.4.1.3, 1.4.1.4 | CEW91_RS01395 | -
rxn00085_c0: L-Glutamate:NADP+ oxidoreductase (transaminating) | NADP + 2 L-Glutamate ⇌ NADPH + 2-Oxoglutarate + L-Glutamine + H+ | cytosol | 1.4.1.13 | CEW91_RS08775 and CEW91_RS08780 | -
rxn00416_c0: L-aspartate:L-glutamine amido-ligase (AMP-forming) | H2O + ATP + L-Aspartate + L-Glutamine → PPi + AMP + L-Glutamate + 2 H+ + L-Asparagine | cytosol | 6.3.5.4 | CEW91_RS05090 | -
rxn00187_c0: L-Glutamate:ammonia ligase (ADP-forming) | ATP + NH3 + L-Glutamate → ADP + Phosphate + L-Glutamine + H+ | cytosol | 6.3.1.2 | CEW91_RS00875 | -
rxn00189_c0: L-Glutamine amidohydrolase | H2O + L-Glutamine → NH3 + L-Glutamate | cytosol | 3.5.1.2, 3.5.1.38, 6.3.5.4 | CEW91_RS10895 or CEW91_RS09405 | -
rxn00194_c0: L-glutamate 1-carboxy-lyase (4-aminobutanoate-forming) | L-Glutamate + H+ → CO2 + GABA | cytosol | 4.1.1.15 | CEW91_RS01845 | -
rxn00340_c0: L-Aspartate:ammonia ligase (AMP-forming) | ATP + NH3 + L-Aspartate → PPi + AMP + 2 H+ + L-Asparagine | cytosol | 6.3.1.1, 6.3.5.4 | CEW91_RS06930 | -
rxn00278_c0: L-Alanine:NAD+ oxidoreductase (deaminating) | H2O + NAD + L-Alanine ⇌ NADH + NH3 + Pyruvate + H+ | cytosol | 1.4.1.1 | CEW91_RS06670 | -
rxn01434_c0: L-Citrulline:L-aspartate ligase (AMP-forming) | ATP + L-Aspartate + Citrulline ⇌ PPi + AMP + 2 H+ + L-Argininosuccinate | cytosol | 6.3.4.5 | CEW91_RS09620 | -
rxn00802_c0: 2-(Nomega-L-arginino)succinate arginine-lyase (fumarate-forming) | L-Argininosuccinate ⇌ L-Arginine + Fumarate | cytosol | 4.3.2.1 | CEW91_RS09615 | -